Lipopolysaccharide biosynthesis in Salmonella enterica subsp enterica serovar Bareilly str 07 0873
Subsystem of AGORA2 Salmonella enterica subsp enterica serovar Bareilly str 07 0873, a genome-scale metabolic model of Salmonella enterica subsp enterica serovar Bareilly str 07 0873, version 2.01. It holds 30 reactions and 30 genes.

reaction | equation | compartment | EC | gene rule | PMID
KDOPSr: 3-deoxy-D-manno-octulosonic-acid 8-phosphate synthease, reversible | D-Arabinose 5-phosphate + H2O + Phosphoenolpyruvate <=> 3-Deoxy-D-manno-octulosonate 8-phosphate + phosphate | cytosol | 2.5.1.55 | L091_RS0112570 | -
KDOPP: 3-deoxy-manno-octulosonate-8-phosphatase | H2O + 3-Deoxy-D-manno-octulosonate 8-phosphate => 3-Deoxy-D-manno-2-octulosonate + phosphate | cytosol | 3.1.3.45 | L091_RS0121980 | -
KDOCT2: 3-deoxy-manno-octulosonate cytidylyltransferase | CTP + 3-Deoxy-D-manno-2-octulosonate => CMP-3-deoxy-D-manno-octulosonate + Diphosphate | cytosol | 2.7.7.38 | (L091_RS0116440 or WP_000011573.1) or (WP_000922423.1 or L091_RS0111860) | -
CDOSKT: 3-deoxy-D-manno-octulosonic acid transferase | CMP-3-deoxy-D-manno-octulosonate + KDO-lipid IV(A) <=> CMP + H+ + KDO(2)-lipid IV(A) | cytosol | 2.4.99.13 | - | -
EDTXS1: Endotoxin Synthesis (lauroyl transferase) | Dodecanoyl-ACP (n-C12:0ACP) + KDO(2)-lipid IV(A) => acyl carrier protein + KDO(2)-lipid IV(A) with laurate | cytosol | 2.3.1.- | L091_RS0105770 or L091_RS0104945 or L091_RS0102550 or WP_000163973.1 | -
EDTXS2: Endotoxin Synthesis (myristoyl transferase) | KDO(2)-lipid IV(A) with laurate + Myristoyl-ACP (n-C14:0ACP) => acyl carrier protein + KDO(2)-lipid (A) | cytosol | 2.3.1.- | WP_000448401.1 | -
HEPT1: heptosyltransferase I (LPS core synthesis) | ADP-L-glycero-D-manno-heptose + KDO(2)-lipid (A) => ADP + H+ + heptosyl-kdo2-lipidA | cytosol | 2.4.1.- | L091_RS0109760 | -
HEPT2: heptosyltransferase II (LPS core synthesis) | ADP-L-glycero-D-manno-heptose + heptosyl-kdo2-lipidA => ADP + H+ + heptosyl-heptosyl-kdo2-lipidA | cytosol | 2.4.1.- | L091_RS0109765 | -
HEPK1: LPS heptose kinase I (LPS core synthesis) | ATP + heptosyl-heptosyl-kdo2-lipidA => ADP + H+ + phospho-heptosyl-heptosyl-kdo2-lipidA | cytosol | 2.7.1.166 | L091_RS0109715 | -
HEPT3: heptosyltransferase III (LPS core synthesis) | ADP-L-glycero-D-manno-heptose + phospho-heptosyl-heptosyl-kdo2-lipidA => ADP + H+ + heptosyl-phospho-heptosyl-heptosyl-kdo2-lipidA | cytosol | 2.4.1.- | L091_RS0109705 | -
HEPK2: LPS heptose kinase II (LPS core synthesis) | ATP + heptosyl-phospho-heptosyl-heptosyl-kdo2-lipidA => ADP + H+ + phospho-heptosyl-phospho-heptosyl-heptosyl-kdo2-lipidA | cytosol | 2.7.1.167 | L091_RS0109740 | -
MOAT3C: 3-deoxy-D-manno-octulosonic acid transferase III (LPS core biosynthesis) | CMP-3-deoxy-D-manno-octulosonate + phospho-heptosyl-phospho-heptosyl-heptosyl-kdo2-lipidA => CMP + H+ + kdo-phospho-heptosyl-phospho-heptosyl-heptosyl-kdo2-lipidA | cytosol | 2.4.99.12 | L091_RS0109745 | -
RHAT1: rhamnosyltransferase I (LPS core biosynthesis) | dTDP-L-rhamnose + kdo-phospho-heptosyl-phospho-heptosyl-heptosyl-kdo2-lipidA => dTDP + H+ + inner core oligosaccharide lipid A (E coli) | cytosol | 2.4.1.- | - | -
GLCTR1: glucosyltransferase I (LPS core synthesis) | inner core oligosaccharide lipid A (E coli) + UDPglucose => glucosyl-inner core oligosaccharide lipid A + H+ + UDP | cytosol | 2.4.1.- | L091_RS0109710 | -
GALT1: galactosyltransferase I (LPS core synthesis) | glucosyl-inner core oligosaccharide lipid A + UDPglucose => galactosyl-glucosyl-inner core oligosaccharide lipid A + H+ + UDP | cytosol | 2.4.1.- | L091_RS0109725 | -
GLCTR2: glucosyltransferase II (LPS core synthesis) | galactosyl-glucosyl-inner core oligosaccharide lipid A + UDPglucose => glucosyl-galactosyl-glucosyl-inner core oligosaccharide lipid A + H+ + UDP | cytosol | 2.4.1.- | - | -
GLCTR3: glucosyltransferase III (LPS core synthesis) | glucosyl-galactosyl-glucosyl-inner core oligosaccharide lipid A + UDPglucose => glucosyl-glucosyl-galactosyl-glucosyl-inner core oligosaccharide lipid A + H+ + UDP | cytosol | 2.4.1.- | - | -
HEPT4: heptosyltransferase IV (LPS core synthesis) | ADP-L-glycero-D-manno-heptose + glucosyl-glucosyl-galactosyl-glucosyl-inner core oligosaccharide lipid A => ADP + core oligosaccharide lipid A + H+ | cytosol | 2.4.1.56 | L091_RS0109750 | -
MOAT: 3-deoxy-D-manno-octulosonic acid transferase | CMP-3-deoxy-D-manno-octulosonate + 2,3,23-Tetrakis(beta-hydroxymyristoyl)-D-glucosaminyl-1,6-beta-D-glucosamine 1,4-bisphosphate => CMP + H+ + KDO-lipid IV(A) | cytosol | 2.4.99.12 | - | -
S7PIr: sedoheptulose 7-phosphate isomerase (reversible) | Sedoheptulose 7-phosphate <=> D-Glycero-D-manno-heptose 7-phosphate | cytosol | 5.3.1.- | - | -
GMHEPK: D-glycero-D-manno-heptose 7-phosphate kinase | ATP + D-Glycero-D-manno-heptose 7-phosphate => ADP + D-Glycero-D-manno-heptose 1,7-bisphosphate + H+ | cytosol | 2.7.1.167, 2.7.7.70 | - | -
GMHEPPA: D-glycero-D-manno-heptose 1,7-bisphosphate phosphatase | D-Glycero-D-manno-heptose 1,7-bisphosphate + H2O => D-Glycero-D-manno-heptose 1-phosphate + phosphate | cytosol | 3.1.3.82, 3.1.3.83 | L091_RS0108790 or WP_000840112.1 | -
GMHEPAT: D-glycero-D-manno-hepose 1-phosphate adenyltransferase | ATP + D-Glycero-D-manno-heptose 1-phosphate + H+ => ADP-D-glycero-D-manno-heptose + Diphosphate | cytosol | 2.7.1.167, 2.7.7.70 | - | -
AGMHE: ADP-D-glycero-D-manno-heptose epimerase | ADP-D-glycero-D-manno-heptose => ADP-L-glycero-D-manno-heptose | cytosol | 5.1.3.20 | L091_RS0109770 or WP_023240794.1 | -
TDPDRRr: dTDP-4-dehydrorhamnose reductase, reversible | dTDP-4-dehydro-6-deoxy-L-mannose(2-) + H+ + NADPH <=> dTDP-L-rhamnose + NADP+ | cytosol | 1.1.1.133 | - | -
UHGADA: UDP-3-O-acetylglucosamine deacetylase | H2O + UDP-3-O-(3-hydroxytetradecanoyl)-N-acetylglucosamine => Acetate + UDP-3-O-(3-hydroxytetradecanoyl)-D-glucosamine | cytosol | 3.5.1.108 | L091_RS0105755 or WP_000595487.1 | -
U23GAAT: UDP-3-O-(3-hydroxymyristoyl)glucosamine acyltransferase | (R)-3-Hydroxytetradecanoyl-[acyl-carrier protein] + UDP-3-O-(3-hydroxytetradecanoyl)-D-glucosamine => acyl carrier protein + H+ + UDP-2,3-bis(3-hydroxytetradecanoyl)glucosamine | cytosol | 2.3.1.191 | L091_RS0111840 | -
LPADSS: Lipid A disaccaride synthase | 2,3-Bis(3-hydroxytetradecanoyl)-beta-D-glucosaminyl 1-phosphate + UDP-2,3-bis(3-hydroxytetradecanoyl)glucosamine => H+ + Lipid A Disaccharide + UDP | cytosol | 2.4.1.182 | L091_RS0111825 or WP_000741216.1 | -
TDSK: Tetraacyldisaccharide 4kinase | ATP + Lipid A Disaccharide => ADP + H+ + 2,3,23-Tetrakis(beta-hydroxymyristoyl)-D-glucosaminyl-1,6-beta-D-glucosamine 1,4-bisphosphate | cytosol | 2.7.1.130 | - | -
USHD: UDP-sugar hydrolase | H2O + UDP-2,3-bis(3-hydroxytetradecanoyl)glucosamine => 2 H+ + 2,3-Bis(3-hydroxytetradecanoyl)-beta-D-glucosaminyl 1-phosphate + UMP | cytosol | 3.6.1.45 | L091_RS0118810 | -